A KEGG organism pathway
Organism: Ralstonia solanacearum Po82 (Prokaryotes > Bacteria > Betaproteobacteria > Ralstonia)
Derived from the reference map by orthology, which does not show that the pathway is active here.

## Reaction sequence 1
Step 1: Pimeloyl-[acyl-carrier protein] => 8-Amino-7-oxononanoate. Pimeloyl-[acyl-carrier protein] + L-Alanine <=> 8-Amino-7-oxononanoate + Acyl-carrier protein + CO2 (R10124, EC 2.3.1.47). Catalysed by 8-amino-7-oxononanoate synthase: bioF (RSPO_c01853).
Step 2: New starting compound: Pimeloyl-CoA => 8-Amino-7-oxononanoate. Pimeloyl-CoA + L-Alanine <=> 8-Amino-7-oxononanoate + CoA + CO2 (R03210, EC 2.3.1.47). Catalysed by 8-amino-7-oxononanoate synthase: bioF.
Step 3: 8-Amino-7-oxononanoate => 7,8-Diaminononanoate. S-Adenosyl-L-methionine + 8-Amino-7-oxononanoate <=> S-Adenosyl-4-methylthio-2-oxobutanoate + 7,8-Diaminononanoate (R03231, EC 2.6.1.62). Catalysed by adenosylmethionine---8-amino-7-oxononanoate aminotransferase: bioA (RSPO_c01854).
Step 4: 7,8-Diaminononanoate => Dethiobiotin. ATP + 7,8-Diaminononanoate + CO2 <=> ADP + Orthophosphate + Dethiobiotin (R03182, EC 6.3.3.3). Catalysed by dethiobiotin synthetase: bioD (RSPO_c01852).
Step 5: Dethiobiotin => Biotin. Dethiobiotin + Sulfur donor + 2 S-Adenosyl-L-methionine + 2 e- + 2 H+ <=> Biotin + 2 L-Methionine + 2 5'-Deoxyadenosine (R01078, EC 2.8.1.6). Catalysed by biotin synthase: bioB (RSPO_c03140).

## Reaction sequence 2 (genes listed for only part of it)
Step 1: Malonyl-[acyl-carrier protein] => Malonyl-[acp] methyl ester. S-Adenosyl-L-methionine + Malonyl-[acyl-carrier protein] <=> S-Adenosyl-L-homocysteine + Malonyl-[acp] methyl ester (R09543, EC 2.1.1.197). Catalysed by malonyl-CoA O-methyltransferase: bioC (RSPO_c03044).
Step 2: Malonyl-[acp] methyl ester => 3-Ketoglutaryl-[acp] methyl ester. Malonyl-[acp] methyl ester + Malonyl-[acyl-carrier protein] <=> 3-Ketoglutaryl-[acp] methyl ester + CO2 + Acyl-carrier protein (R10115, EC 2.3.1.179, 2.3.1.41). Catalysed by 3-oxoacyl-[acyl-carrier-protein] synthase I: RSPO_c02971; 3-oxoacyl-[acyl-carrier-protein] synthase II: fabF1 (RSPO_c02312).
Step 3: 3-Ketoglutaryl-[acp] methyl ester => 3-Hydroxyglutaryl-[acp] methyl ester. 3-Ketoglutaryl-[acp] methyl ester + NADPH + H+ <=> 3-Hydroxyglutaryl-[acp] methyl ester + NADP+ (R10116, EC 1.1.1.100). Catalysed by 3-oxoacyl-[acyl-carrier protein] reductase: RSPO_c01247, RSPO_c02850, RSPO_c02963, RSPO_m01519, fabG1 (RSPO_c02314).
Step 4: 3-Hydroxyglutaryl-[acp] methyl ester => Enoylglutaryl-[acp] methyl ester. 3-Hydroxyglutaryl-[acp] methyl ester <=> Enoylglutaryl-[acp] methyl ester + H2O (R10117, EC 4.2.1.59). Catalysed by 3-hydroxyacyl-[acyl-carrier-protein] dehydratase: fabZ (RSPO_c01937).
Step 5: Enoylglutaryl-[acp] methyl ester => Glutaryl-[acp] methyl ester. Enoylglutaryl-[acp] methyl ester + NADPH + H+ <=> Glutaryl-[acp] methyl ester + NADP+ (R10118, EC 1.3.1.10). Catalysed by enoyl-[acyl-carrier protein] reductase I: fabI (RSPO_c02199), fabI (RSPO_m01227).
Step 6: Glutaryl-[acp] methyl ester => 3-Ketopimeloyl-[acp] methyl ester. Glutaryl-[acp] methyl ester + Malonyl-[acyl-carrier protein] <=> 3-Ketopimeloyl-[acp] methyl ester + CO2 + Acyl-carrier protein (R10119, EC 2.3.1.179, 2.3.1.41). Catalysed by 3-oxoacyl-[acyl-carrier-protein] synthase I: RSPO_c02971; 3-oxoacyl-[acyl-carrier-protein] synthase II: fabF1.
Step 7: 3-Ketopimeloyl-[acp] methyl ester => 3-Hydroxypimeloyl-[acp] methyl ester. 3-Ketopimeloyl-[acp] methyl ester + NADPH + H+ <=> 3-Hydroxypimeloyl-[acp] methyl ester + NADP+ (R10120, EC 1.1.1.100). Catalysed by 3-oxoacyl-[acyl-carrier protein] reductase: RSPO_c01247, RSPO_c02850, RSPO_c02963, RSPO_m01519, fabG1.
Step 8: 3-Hydroxypimeloyl-[acp] methyl ester => Enoylpimeloyl-[acp] methyl ester. 3-Hydroxypimeloyl-[acp] methyl ester <=> Enoylpimeloyl-[acp] methyl ester + H2O (R10121, EC 4.2.1.59). Catalysed by 3-hydroxyacyl-[acyl-carrier-protein] dehydratase: fabZ.
Step 9: Enoylpimeloyl-[acp] methyl ester => Pimeloyl-[acyl-carrier protein] methyl ester. Enoylpimeloyl-[acp] methyl ester + NADPH + H+ <=> Pimeloyl-[acyl-carrier protein] methyl ester + NADP+ (R10122, EC 1.3.1.10). Catalysed by enoyl-[acyl-carrier protein] reductase I: fabI.
Step 10: Pimeloyl-[acyl-carrier protein] methyl ester => Pimeloyl-[acyl-carrier protein]. Reaction R09725. No gene is listed for this step.

## Further reactions
- 8-Amino-7-(carboxyamino)nonanoate => Dethiobiotin. 8-Amino-7-(carboxyamino)nonanoate + ATP <=> Dethiobiotin + ADP + Orthophosphate (R12934, EC 6.3.3.3). Catalysed by dethiobiotin synthetase: bioD.

Name of this pathway: Biotin metabolism - Ralstonia solanacearum Po82
KEGG pathway rsn00780
Class: Metabolism > Metabolism of cofactors and vitamins

Biotin (vitamin H or vitamin B7) is the essential cofactor of biotin-dependent carboxylases, such as pyruvate carboxylase and acetyl-CoA carboxylase. Mammals cannot synthesize biotin, while in bacteria, fungi, and plants it is synthesized from pimelate thioester through different pathways. In E. coli and many organisms, pimelate thioester is derived from malonyl-ACP. The pathway starts with the methylation to malonyl-ACP methyl ester, followed by the fatty acid chain elongation cycle to form pimeloyl-ACP methyl ester, which is then demethylated to form pimeloyl-ACP. Pimeloyl-ACP is converted to biotin through the final four steps in the biotin bicyclic ring assembly, which are conserved among biotin-producing organisms. In B. subtilis, biotin is derived from pimeloyl-ACP formed by oxidative cleavage of long-chain acyl-ACPs. Some bacteria synthesize biotin from pimeloyl-CoA derived from pimelate. Biotin is covalently attached to biotin-dependent carboxylase by biotin protein ligase, also known as holocarboxylase synthase in mammals, to form an active holocarboxylase. After degradation of the biotinylated carboxylase into biocytin, it is further degraded by biotinidase to release free biotin, which is recycled in holocarboxylase synthesis. Biotin is catabolized by beta-oxidation of the valeric acid side chain or oxidation of sulfur in the heterocyclic ring.

## Modules complete in this genome
- Biotin biosynthesis, pimeloyl-ACP/CoA => biotin (M00123)
